One subsystem of Path2Models BMID000000141093, a genome-scale metabolic model of Amycolatopsis mediterranei (strain U-32): 1 reaction and 4 genes.
The model assigns no subsystems; reactions are grouped by the KEGG pathway of their KEGG reaction, so a group may be only a fragment of its pathway. Arrows are two-way because the pipeline did not curate directions.

1. R04257, EC 1.14.-.-
   piceatannol ⇌ trans-resveratrol  (intracellular)
   Genes: AMED_0028 or AMED_2213 or AMED_3355 or AMED_4495

Genes: AMED_0028, AMED_2213, AMED_3355, AMED_4495

Subsystem: Stilbenoid, diarylheptanoid and gingerol biosynthesis